Citrate cycle (TCA cycle) - Mycobacterium marinum E11
KEGG pathway mmae00020
Organism: Mycobacterium marinum E11 (Prokaryotes > Bacteria > Actinomycetota > Mycobacterium)
Genes are placed on KEGG's reference pathway by orthology. The organism may not use every step.
Only part of this genome's gene assignments is listed here.
Class: Metabolism > Carbohydrate metabolism

[Citrate cycle (TCA cycle, Krebs cycle) (module M00009, complete in this genome)]
1. Acetyl-CoA + Oxaloacetate <=> Citrate. Citrate + CoA <=> Acetyl-CoA + H2O + Oxaloacetate (R00351, EC 2.3.3.1, 2.3.3.5). Catalysed by citrate synthase: gltA2 (MMARE11_44650), citA (MMARE11_44680); 2-methylcitrate synthase: gltA1 (MMARE11_13480).
2. Citrate <=> Isocitrate. Citrate <=> cis-Aconitate + H2O (R01325, EC 4.2.1.3). Catalysed by aconitate hydratase A / 2-methylisocitrate dehydratase: acn (MMARE11_22040). Then: Isocitrate <=> cis-Aconitate + H2O (R01900, EC 4.2.1.3). Catalysed by aconitate hydratase A / 2-methylisocitrate dehydratase: acn. Alternatively: Citrate <=> Isocitrate (R01324, EC 4.2.1.3). Catalysed by aconitate hydratase A / 2-methylisocitrate dehydratase: acn.
3. Isocitrate => 2-Oxoglutarate. Isocitrate + NADP+ <=> Oxalosuccinate + NADPH + H+ (R01899, EC 1.1.1.42). Catalysed by isocitrate dehydrogenase: icd2 (MMARE11_01450), icd1 (MMARE11_11460). Then: Oxalosuccinate <=> 2-Oxoglutarate + CO2 (R00268, EC 1.1.1.42). Catalysed by isocitrate dehydrogenase: icd2, icd1. Alternatively: Isocitrate + NADP+ <=> 2-Oxoglutarate + CO2 + NADPH + H+ (R00267, EC 1.1.1.42). Catalysed by isocitrate dehydrogenase: icd2, icd1.
4. 2-Oxoglutarate + Enzyme N6-(lipoyl)lysine => [Dihydrolipoyllysine-residue succinyltransferase] S-succinyldihydrolipoyllysine. 2-Oxoglutarate + Thiamin diphosphate <=> 3-Carboxy-1-hydroxypropyl-ThPP + CO2 (R00621, EC 1.2.4.2). Catalysed by multifunctional 2-oxoglutarate metabolism enzyme: kgd (MMARE11_40060). Then: 3-Carboxy-1-hydroxypropyl-ThPP + Enzyme N6-(lipoyl)lysine <=> [Dihydrolipoyllysine-residue succinyltransferase] S-succinyldihydrolipoyllysine + Thiamin diphosphate (R03316, EC 1.2.4.2). Catalysed by multifunctional 2-oxoglutarate metabolism enzyme: kgd. Alternatively: 2-Oxoglutarate + Enzyme N6-(lipoyl)lysine <=> [Dihydrolipoyllysine-residue succinyltransferase] S-succinyldihydrolipoyllysine + CO2 (R01700, EC 1.2.4.2). Catalysed by multifunctional 2-oxoglutarate metabolism enzyme: kgd.
5. [Dihydrolipoyllysine-residue succinyltransferase] S-succinyldihydrolipoyllysine <=> Succinyl-CoA + Enzyme N6-(dihydrolipoyl)lysine. Succinyl-CoA + Enzyme N6-(dihydrolipoyl)lysine <=> CoA + [Dihydrolipoyllysine-residue succinyltransferase] S-succinyldihydrolipoyllysine (R02570, EC 2.3.1.61). Catalysed by multifunctional 2-oxoglutarate metabolism enzyme: kgd.
6. Enzyme N6-(dihydrolipoyl)lysine <=> Enzyme N6-(lipoyl)lysine. Enzyme N6-(dihydrolipoyl)lysine + NAD+ <=> Enzyme N6-(lipoyl)lysine + NADH + H+ (R07618, EC 1.8.1.4). Catalysed by dihydrolipoyl dehydrogenase: lpd (MMARE11_07350).
* Alternative to steps 4-5: 2-Oxoglutarate <=> Succinyl-CoA. 2 Reduced ferredoxin + Succinyl-CoA + CO2 + 2 H+ <=> 2 Oxidized ferredoxin + 2-Oxoglutarate + CoA (R01197, EC 1.2.7.11, 1.2.7.3). Catalysed by 2-oxoglutarate/2-oxoacid ferredoxin oxidoreductase subunit alpha: porA (MMARE11_36860); 2-oxoglutarate/2-oxoacid ferredoxin oxidoreductase subunit beta: porB (MMARE11_36850).
7. Succinyl-CoA <=> Succinate. ATP + Succinate + CoA <=> ADP + Orthophosphate + Succinyl-CoA (R00405, EC 6.2.1.5). Catalysed by succinyl-CoA synthetase alpha subunit: sucD (MMARE11_43620); succinyl-CoA synthetase beta subunit: sucC (MMARE11_43630).
8. Succinate <=> Fumarate. Quinone + Succinate <=> Hydroquinone + Fumarate (R02164, EC 1.3.5.1). Catalysed by succinate dehydrogenase flavoprotein subunit: sdhA_1 (MMARE11_04680), sdhA (MMARE11_11620); succinate dehydrogenase iron-sulfur subunit: sdhB_1 (MMARE11_04670), sdhB (MMARE11_11610); succinate dehydrogenase cytochrome b subunit: sdhC (MMARE11_11640); succinate dehydrogenase membrane anchor subunit: sdhD (MMARE11_11630).
9. Fumarate <=> (S)-Malate. (S)-Malate <=> Fumarate + H2O (R01082, EC 4.2.1.2). Catalysed by fumarate hydratase, class II: fum (MMARE11_41880).
10. (S)-Malate => Oxaloacetate. (S)-Malate + NAD+ <=> Oxaloacetate + NADH + H+ (R00342, EC 1.1.1.37). Catalysed by malate dehydrogenase: mdh (MMARE11_40100). Alternatively: (S)-Malate + Quinone <=> Oxaloacetate + Hydroquinone (R00361, EC 1.1.5.4). Catalysed by malate dehydrogenase (quinone): mqo (MMARE11_18090).

[Pyruvate oxidation, pyruvate => acetyl-CoA (module M00307, complete in this genome)]
1. Pyruvate + Thiamin diphosphate => 2-(alpha-Hydroxyethyl)thiamine diphosphate. Pyruvate + Thiamin diphosphate <=> 2-(alpha-Hydroxyethyl)thiamine diphosphate + CO2 (R00014, EC 1.2.4.1). Catalysed by pyruvate dehydrogenase E1 component subunit alpha: MMARE11_34010; pyruvate dehydrogenase E1 component subunit beta: MMARE11_34020; pyruvate dehydrogenase E1 component: aceE (MMARE11_32350), aceE_1 (MMARE11_38540).
2. 2-(alpha-Hydroxyethyl)thiamine diphosphate + Enzyme N6-(lipoyl)lysine <=> [Dihydrolipoyllysine-residue acetyltransferase] S-acetyldihydrolipoyllysine + Thiamin diphosphate (R03270, EC 1.2.4.1). Catalysed by pyruvate dehydrogenase E1 component subunit alpha: MMARE11_34010; pyruvate dehydrogenase E1 component subunit beta: MMARE11_34020; pyruvate dehydrogenase E1 component: aceE, aceE_1.
3. [Dihydrolipoyllysine-residue acetyltransferase] S-acetyldihydrolipoyllysine <=> Acetyl-CoA + Enzyme N6-(dihydrolipoyl)lysine. Acetyl-CoA + Enzyme N6-(dihydrolipoyl)lysine <=> CoA + [Dihydrolipoyllysine-residue acetyltransferase] S-acetyldihydrolipoyllysine (R02569, EC 2.3.1.12). Catalysed by pyruvate dehydrogenase E2 component (dihydrolipoyllysine-residue acetyltransferase): sucB (MMARE11_31620), MMARE11_34030.
* Alternative to steps 1-3: Pyruvate => Acetyl-CoA. Pyruvate + CoA + NAD+ <=> Acetyl-CoA + CO2 + NADH + H+ (R00209, EC 1.2.1.104). Catalysed by pyruvate dehydrogenase E1 component subunit alpha: MMARE11_34010; pyruvate dehydrogenase E1 component subunit beta: MMARE11_34020; pyruvate dehydrogenase E1 component: aceE, aceE_1; dihydrolipoyl dehydrogenase: lpd; pyruvate dehydrogenase E2 component (dihydrolipoyllysine-residue acetyltransferase): sucB, MMARE11_34030. Alternatively: 2 Reduced ferredoxin + Acetyl-CoA + CO2 + 2 H+ <=> 2 Oxidized ferredoxin + Pyruvate + CoA (R01196, EC 1.2.7.1, 1.2.7.11). Catalysed by 2-oxoglutarate/2-oxoacid ferredoxin oxidoreductase subunit alpha: porA; 2-oxoglutarate/2-oxoacid ferredoxin oxidoreductase subunit beta: porB; pyruvate-ferredoxin/flavodoxin oxidoreductase: MMARE11_33150. Alternatively: Pyruvate + CoA + Oxidized flavodoxin <=> Acetyl-CoA + CO2 + Reduced flavodoxin (R10866, EC 1.2.8.1). Catalysed by pyruvate-ferredoxin/flavodoxin oxidoreductase: MMARE11_33150.
4. Enzyme N6-(dihydrolipoyl)lysine <=> Enzyme N6-(lipoyl)lysine. Reaction R07618 (lpd), as in step 6 of module M00009.

[Further reactions]
* Oxaloacetate => Phosphoenolpyruvate. GTP + Oxaloacetate <=> GDP + Phosphoenolpyruvate + CO2 (R00431, EC 4.1.1.32). Catalysed by phosphoenolpyruvate carboxykinase (GTP): pckA (MMARE11_04150).
* Oxaloacetate => Phosphoenolpyruvate. ITP + Oxaloacetate <=> IDP + Phosphoenolpyruvate + CO2 (R00726, EC 4.1.1.32). Catalysed by phosphoenolpyruvate carboxykinase (GTP): pckA.
* Pyruvate => Oxaloacetate. ATP + Pyruvate + HCO3- <=> ADP + Orthophosphate + Oxaloacetate (R00344, EC 6.4.1.1). Catalysed by pyruvate carboxylase: pca (MMARE11_16680).

[Modules complete in this genome]
* Citrate cycle, first carbon oxidation, oxaloacetate => 2-oxoglutarate (M00010)
* Citrate cycle, second carbon oxidation, 2-oxoglutarate => oxaloacetate (M00011)
* Gluconeogenesis, oxaloacetate => fructose-6P (M00003)
* Citrate cycle (TCA cycle, Krebs cycle) (M00009)
* Pyruvate oxidation, pyruvate => acetyl-CoA (M00307)
* Methylcitrate cycle (M00982)
